Cardiolipin Biosynthesis CL(14:1(11Z)/15:1(9Z)/15:1(9Z)/16:1(9Z)) (SMP0009045, PW009903)

Organism: Saccharomyces cerevisiae
Category: Metabolite Pathway / Metabolic

Reactions and transport:
1. Hydrogen Ion + Glycerone phosphate + NADPH => NADP + Glycerol 3-phosphate
2. (2E)-Hexadecenoyl-CoA + Glycerol 3-phosphate => Coenzyme A + 1-palmitoylglycerol 3-phosphate; catalyst: Glycerol-3-phosphate O-acyltransferase (GPT2, SCT1)
3. Palmityl-CoA + 1-palmitoylglycerol 3-phosphate => Coenzyme A + PA(14:1(11Z)/15:1(9Z)); catalyst: oleoyl-CoA: lysophosphatidate acyltransferase (LOA1, ALE1, TGL4, SLC1, TGL5)
4. Transport: PA(14:1(11Z)/15:1(9Z)) [Mitochondrial Outer Membrane] => PA(14:1(11Z)/15:1(9Z)) [Inner Membrane]; transporter: Ups1/Mdm35p heterodimer (UPS1, MDM35)
5. Transport: PA(14:1(11Z)/15:1(9Z)) [Endoplasmic Reticulum] => PA(14:1(11Z)/15:1(9Z)) [Mitochondrial Outer Membrane]; transporter: ERMES COMPLEX (MMM1, MDM12, MDM10, MDM34)
6. PA(14:1(11Z)/15:1(9Z)) + Cytidine triphosphate + Hydrogen Ion => CDP-DG(14:1(11Z)/15:1(9Z)) + Pyrophosphate; catalyst: Phosphatidate cytidylyltransferase (CDS1, TAM41); EC 2.7.7.41
7. CDP-DG(14:1(11Z)/15:1(9Z)) + Glycerol 3-phosphate => Cytidine monophosphate + PGP(16:0/16:0) + Hydrogen Ion; catalyst: CDP-diacylglycerol--glycerol-3-phosphate 3-phosphatidyltransferase (PGS1); EC 2.7.8.5
8. Water + PGP(16:0/16:0) => PG(16:0/16:0) + Phosphate; catalyst: Phosphatidylglycerophosphatase GEP4, mitochondrial (GEP4); EC 3.1.3.27
9. PG(16:0/16:0) + CDP-DG(15:1(9Z)/16:1(9Z)) => Cytidine monophosphate + CL(14:1(11Z)/15:1(9Z)/15:1(9Z)/16:1(9Z)) + Hydrogen Ion; catalyst: Cardiolipin synthase (CMP-forming) (CRD1); EC 2.7.8.41
10. CL(14:1(11Z)/15:1(9Z)/15:1(9Z)/16:1(9Z)) => CL(14:1(11Z)/15:1(9Z)/15:1(9Z)/16:1(9Z)) (the change is not specified)
11. CL(14:1(11Z)/15:1(9Z)/15:1(9Z)/16:1(9Z)) => 1-MLCL(0:0/16:0/16:0/16:0); catalyst: lipase Cldp1 (CENPK1137D_3078)
12. 1-MLCL(0:0/16:0/16:0/16:0) => 2-MLCL(16:0/16:0/16:0/0:0)
13. 2-MLCL(16:0/16:0/16:0/0:0) => 2-MLCL(16:0/16:0/16:0/0:0) (the change is not specified)
14. 2-MLCL(16:0/16:0/16:0/0:0) => CL(14:1(11Z)/15:1(9Z)/15:1(9Z)/16:1(9Z)); catalyst: transacylase Taz1p (CENPK1137D_1833)

Proteins:
Glycerol-3-phosphate O-acyltransferase 2 (GPT2, P36148); Glycerol-3-phosphate O-acyltransferase 1 (SCT1, P32784); acyl-CoA:lyso-phospholipid acyltransferase (ALE1, Q08548); Probable 1-acyl-sn-glycerol-3-phosphate acyltransferase (SLC1, P33333); Lipase 4 (TGL4, P36165); Lysophosphatidic acid:oleoyl-CoA acyltransferase 1 (LOA1, Q06508); Lipase 5 (TGL5, Q12043); CDP-diacylglycerol--glycerol-3-phosphate 3-phosphatidyltransferase (PGS1, P25578); Phosphatidate cytidylyltransferase, mitochondrial (TAM41, P53230); Phosphatidylglycerophosphatase GEP4, mitochondrial (GEP4, P38812); Protein UPS1, mitochondrial (UPS1, Q05776); Mitochondrial distribution and morphology protein 34 (MDM34, P53083); Phosphatidate cytidylyltransferase (CDS1, P38221); Mitochondrial distribution and morphology protein 35 (MDM35, O60200); Maintenance of mitochondrial morphology protein 1 (MMM1, P41800); Mitochondrial distribution and morphology protein 10 (MDM10, P18409); Mitochondrial distribution and morphology protein 12 (MDM12, Q92328); Cardiolipin synthase (CMP-forming) (CRD1, Q07560); lipase Cldp1 (CENPK1137D_3078, N1P9W4); transacylase Taz1p (CENPK1137D_1833, N1NWI7)

Metabolites:
(2E)-Hexadecenoyl-CoA; 1-MLCL(0:0/16:0/16:0/16:0); 1-palmitoylglycerol 3-phosphate; 2-MLCL(16:0/16:0/16:0/0:0); CDP-DG(14:1(11Z)/15:1(9Z)); CDP-DG(15:1(9Z)/16:1(9Z)); CL(14:1(11Z)/15:1(9Z)/15:1(9Z)/16:1(9Z)); Coenzyme A; Cytidine monophosphate; Cytidine triphosphate; Glycerol 3-phosphate; Glycerone phosphate; Hydrogen Ion; NADP; NADPH; PA(14:1(11Z)/15:1(9Z)); PG(16:0/16:0); PGP(16:0/16:0); Palmityl-CoA; Phosphate; Pyrophosphate; Water

Summary:
The biosynthesis of cardiolipin (CL) begins in the endoplasmic reticulum. Glycerone phosphate interacts with an NADPH resulting in the release of NADP and glycerol 3-phosphate. Glycerol 3-phosphate reacts with glycerol-3-phosphate O-acyltransferase resulting in the release of 1-acyl-sn-glycerol 3-phosphate (lysophosphatidic acid or LysoPA). The resulting compound reacts with an acyl-CoA via lysophosphatidate acyltransferase, resulting in the release of a phosphatidic acid (PA or 1,2-diacyl-sn-glycerol 3-phosphate). Phosphatidic acid is transported to the mitochondrial outer membrane. Once in, it gets transported into the mitochondrial inner membrane. The phosphatidic acid reacts with cytidine triphosphate through a phosphatidate cytidyltransferase resulting in the release of a CDP-diacylglycerol (CDP-DG). The resulting compound reacts with a glycerol 3-phosphate through a CDP-diacylglycerol-glycerol-3-phosphate 3-phosphatidyltransferase resulting in the release of cytidine monophosphate and phosphatidylglycerophosphate (PGP). PGP reacts with phosphatidylglycerophosphatase GEP4 resulting in the release of phosphatidylglycerol (PG). PG reacts with a CDP-DG through a cardiolipin synthase resulting in the release of CL and cytidine monophosphate. Cardiolipin remodelling begins with the removal of an acyl chain to form 1-monolysocardiolipin (1-MLCL) via the lipase Cld1p. This is followed by the enzyme Taz1p transferring an acyl chain from a phospholipid (e.g. phosphatidylcholine) to reform cardiolipin.

References:
PMID 8196651, PMID 7961476, PMID 15210723, PMID 7476212, PMID 8789261, PMID 9169874, PMID 11544256, PMID 8196765, PMID 24374639, PMID 7608137, PMID 1332308, PMID 8972579, PMID 8203164